One subsystem of 367737.6 (emmamglass/PATHGENN), a genome-scale metabolic model of Aliarcobacter butzleri RM4018: 77 reactions and 103 genes.
The model file names no subsystems; reactions are grouped by the subsystem or pathway that their identifiers have in BiGG, VMH, KEGG or MetaCyc, so a group may be only a fragment of its pathway.
Identifiers like ter:Tery_3999 are KEGG genes, often of other species, which seem to stand in for this genome's matching genes.

1. Adenylate Cyclase, Nucleus, EC 4.6.1.1
   ATP → PPi + cAMP + H+  (cytosol)
   Genes: ter:Tery_3999 or dwd:DSCW_13720 or sper:EW093_04335 or len:LEP3755_10520 or sat:SYN_01428 or arp:NIES39_E02730 or abu:Abu_0928 or sulr:B649_05835 or doa:AXF15_00100 or ter:Tery_3412

2. Adenosine 3',5'-Phosphate 5'-Nucleotidohydrolase, Nucleus, EC 3.1.4.17, 3.1.4.53
   H2O + cAMP → AMP + H+  (cytosol)
   Genes: hse:Hsero_0309 or aur:HMPREF9243_0570 or nga:Ngar_c25140

3. Guanylate Cyclase, Nucleus, EC 4.6.1.1, 4.6.1.2
   GTP → cGMP + PPi + H+  (cytosol)
   Genes: ter:Tery_3999 or dwd:DSCW_13720 or sper:EW093_04335 or len:LEP3755_10520 or sat:SYN_01428 or arp:NIES39_E02730 or abu:Abu_0928 or sulr:B649_05835 or doa:AXF15_00100 or ter:Tery_3412

4. Guanosine 3',5'-Cyclic Phosphate 5'-Nucleotidohydrolase, Nucleus, EC 3.1.4.17, 3.1.4.35
   H2O + cGMP ⇌ H+ + GMP  (cytosol)
   Genes: hse:Hsero_0309

5. 5'-AMP nucleotidase, EC 3.1.3.5
   H2O + GMP ⇌ Guanosine + Phosphate  (cytosol)
   Genes: sva:SVA_2528 or mdv:C5Q96_06450 or abu:Abu_2263

6. Guanylate Kinase, EC 2.7.4.8
   ATP + H+ + GMP ⇌ ADP + GDP  (cytosol)
   Genes: abu:Abu_0544

7. 3.6.4.9-RXN, EC 3.6.1.15, 3.6.1.3, 3.6.1.5
   H2O + ATP → ADP + Phosphate + H+  (cytosol)
   Genes: dde:Dde_0495 or gym:GYMC10_4490 or aaxa:NCTC10138_00241 or pmic:NW74_05290 or hhw:NCTC503_00476 or abu:Abu_0480 or abu:Abu_0546

8. Deoxyadenosine 5'-Triphosphate:Dna Deoxynucleotidyltransferase (Dna-Directed), EC 2.7.7.7
   PPi → dATP  (cytosol)
   Genes: abu:Abu_1201 or abu:Abu_0858 or abu:Abu_0285 or abu:Abu_0497 or pcr:Pcryo_0855 or kbs:EPA93_43445 or mgz:GCW_03395 or pgv:SL003B_2510 or abu:Abu_1113 or luo:HHL09_02775 or abu:Abu_0240 or abu:Abu_0503 or abu:Abu_0002 or slr:L21SP2_3499 or abu:Abu_1270 or apb:SAR116_0118 or abu:Abu_1258 or abu:Abu_2262 or meta:Y590_25725

9. Dadp Phosphotransferase, EC 2.7.4.6
   dADP + ATP ⇌ ADP + dATP  (cytosol)
   Genes: abu:Abu_0291

10. dATP:pyruvate 2-O-phosphotransferase, EC 2.7.1.40
   Phosphoenolpyruvate + H+ + dADP ⇌ Pyruvate + dATP  (cytosol)
   Genes: abu:Abu_0258

11. GTP:pyruvate 2-O-phosphotransferase, EC 2.7.1.40
   GDP + Phosphoenolpyruvate + H+ ⇌ Pyruvate + GTP  (cytosol)
   Genes: abu:Abu_0258

12. dATP:pyruvate O2-phosphotransferase, EC 2.7.1.40
   Phosphoenolpyruvate + H+ + dGDP ⇌ Pyruvate + dGTP  (cytosol)
   Genes: abu:Abu_0258

13. Dgdp Phosphotransferase, EC 2.7.4.6
   dGDP + ATP ⇌ ADP + dGTP  (cytosol)
   Genes: abu:Abu_0291

14. 2'-Deoxyguanosine 5'-triphosphate diphosphohydrolase, EC 3.6.1.-, 3.6.1.19
   H2O + dGTP → dGMP + PPi + 2 H+  (cytosol)
   Genes: abu:Abu_0586

15. 2'-Deoxyguanosine 5'-monophosphate phosphohydrolase, EC 3.1.3.5
   H2O + dGMP → Deoxyguanosine + Phosphate  (cytosol)
   Genes: fsa:C5Q98_00870 or sva:SVA_2528 or mdv:C5Q96_06450 or abu:Abu_2263

16. dGTP triphosphohydrolase, EC 3.1.5.1
   H2O + dGTP ⇌ Deoxyguanosine + H+ + Triphosphate  (cytosol)
   Genes: abu:Abu_1070

17. Dgmp Phosphotransferase, EC 2.7.4.12, 2.7.4.8
   ATP + H+ + dGMP ⇌ ADP + dGDP  (cytosol)
   Genes: abu:Abu_0544

18. 2'-Deoxyguanosine 5'-diphosphate:oxidized-thioredoxin, EC 1.17.4.1
   GDP + trdrd ⇌ H2O + dGDP + trdox  (cytosol)
   Genes: faa:HMPREF0389_01621 or abu:Abu_0021 or abu:Abu_0020

19. 2'-Deoxyadenosine 5'-diphosphate:oxidized-thioredoxin, EC 1.17.4.1
   ADP + trdrd ⇌ H2O + dADP + trdox  (cytosol)
   Genes: faa:HMPREF0389_01621 or abu:Abu_0021 or abu:Abu_0020

20. Atp:Damp Phosphotransferase, EC 2.7.4.11, 2.7.4.3
   dAMP + ATP + H+ ⇌ ADP + dADP  (cytosol)
   Genes: abu:Abu_0780 or abu:Abu_0779 or arg:QT11_C0001G0011

21. Deoxyguanosine 5'-Triphosphate:Dna Deoxynucleotidyltransferase (Dna-Directed), EC 2.7.7.7
   PPi → dGTP  (cytosol)
   Genes: abu:Abu_1201 or abu:Abu_0858 or abu:Abu_0285 or abu:Abu_0497 or pcr:Pcryo_0855 or kbs:EPA93_43445 or mgz:GCW_03395 or pgv:SL003B_2510 or abu:Abu_1113 or luo:HHL09_02775 or abu:Abu_0240 or abu:Abu_0503 or abu:Abu_0002 or slr:L21SP2_3499 or abu:Abu_1270 or apb:SAR116_0118 or abu:Abu_1258 or abu:Abu_2262 or meta:Y590_25725

22. ATP:IDP phosphotransferase, EC 2.7.4.6
   IDP + ATP ⇌ ITP + ADP  (cytosol)
   Genes: abu:Abu_0291

23. Inosine 5'-triphosphate pyrophosphohydrolase, EC 3.6.1.-, 3.6.1.19, 3.6.1.8
   H2O + ITP → IMP + PPi + 2 H+  (cytosol)
   Genes: abu:Abu_0586

24. IMP dehydrogenase, EC 1.1.1.205
   H2O + NAD + IMP ⇌ NADH + H+ + XMP  (cytosol)
   Genes: abu:Abu_1023

25. Gmp Synthetase, EC 6.3.4.1, 6.3.5.2
   NH3 + XMP + ATP → GMP + PPi + AMP + 3 H+  (cytosol)
   Genes: abu:Abu_0921 or bju:BJ6T_60910

26. GMP synthase, EC 6.3.5.2
   H2O + ATP + L-Glutamine + XMP → PPi + AMP + L-Glutamate + 3 H+ + GMP  (cytosol)
   Genes: abu:Abu_0921 or bju:BJ6T_60910

27. Xanthosine 5'-Phosphate Phosphohydrolase, EC 3.1.3.5
   H2O + XMP → Xanthosine + Phosphate  (cytosol)
   Genes: sva:SVA_2528 or mdv:C5Q96_06450 or abu:Abu_2263

28. 5'-AMP nucleotidase, EC 3.1.3.5, 3.1.3.99
   H2O + IMP ⇌ Inosine + Phosphate  (cytosol)
   Genes: sva:SVA_2528 or mdv:C5Q96_06450 or abu:Abu_2263

29. ADENYLOSUCCINATE-SYNTHASE-RXN, EC 6.3.4.4
   GTP + L-Aspartate + IMP → Phosphate + GDP + 2 H+ + Adenylosuccinate  (cytosol)
   Genes: abu:Abu_0132

30. 6-N-(1,2-dicarboxyethyl)AMP AMP-lyase, EC 4.3.2.2
   Adenylosuccinate ⇌ AMP + Fumarate  (cytosol)
   Genes: abu:Abu_0019

31. 6-N-(1,2-Dicarboxyethyl)Amp Amp-Lyase, EC 4.3.2.2
   SAICAR ⇌ Fumarate + AICAR  (cytosol)
   Genes: abu:Abu_0019

32. 10-Formyltetrahydrofolate:5'-phosphoribosyl-5-amino-4-, EC 2.1.2.3
   10-Formyltetrahydrofolate + AICAR ⇌ FAICAR + Tetrahydrofolate  (cytosol)
   Genes: abu:Abu_1638

33. Phosphoribosylglycinamide Formyltransferase, EC 2.1.2.2
   10-Formyltetrahydrofolate + GAR ⇌ H+ + Tetrahydrofolate + N-Formyl-GAR  (cytosol)
   Genes: abu:Abu_0145 or abu:Abu_2334

34. Phosphoribosylformylglycinamidine Synthase, EC 6.3.5.3
   H2O + ATP + L-Glutamine + N-Formyl-GAR → 5'-Phosphoribosylformylglycinamidine + ADP + Phosphate + L-Glutamate + H+  (cytosol)
   Genes: hco:LOKO_01542 or cld:CLSPO_c26640 or tnr:Thena_1233

35. Phosphoribosylformylglycinamidine Cyclo-Ligase, EC 6.3.3.1
   ATP + 5'-Phosphoribosylformylglycinamidine ⇌ ADP + Phosphate + H+ + AIR  (cytosol)
   Genes: abu:Abu_0141

36. IMP 1,2-hydrolase (decyclizing), EC 2.1.2.3, 3.5.4.10
   FAICAR → H2O + IMP  (cytosol)
   Genes: abu:Abu_1638

37. ATP:ADP phosphatransferase
   →
   Genes: abu:Abu_0291 Closed in the default model.

38. Gdp Phosphotransferase, EC 2.7.4.6
   GDP + ATP ⇌ ADP + GTP  (cytosol)
   Genes: abu:Abu_0291

39. Atp:Didp Phosphotransferase, EC 2.7.4.6
   dIDP + ATP ⇌ dITP + ADP  (cytosol)
   Genes: abu:Abu_0291

40. 2'-Deoxyinosine-5'-triphosphate pyrophosphohydrolase, EC 3.6.1.-, 3.6.1.19
   H2O + dITP → dIMP + PPi + 2 H+  (cytosol)
   Genes: abu:Abu_0586

41. AMP polynucleotidylexotransferase, EC 2.7.7.19, 2.7.7.48, 2.7.7.6
   PPi → ATP  (cytosol)
   Genes: abu:Abu_0646 or abu:Abu_1020 or abu:Abu_1883 or abu:Abu_1884

42. Gtp:Rna Guanylyltransferase (Dna-Directed), EC 2.7.7.48, 2.7.7.6
   PPi → GTP  (cytosol)
   Genes: abu:Abu_0646 or abu:Abu_1020 or abu:Abu_1883 or abu:Abu_1884

43. Sulfate Adenylyltransferase, EC 2.7.7.4
   APS + PPi → Sulfate + ATP  (cytosol)
   Genes: cac:CA_C0110 or taz:TREAZ_1731 or mno:Mnod_1799 or abu:Abu_2174 or vbr:A6E01_17600 or trb:HB776_07385 or fpla:A4U99_03100 or mag:amb2212 or goh:B932_1238 or abu:Abu_2175 or ccoi:YSU_00810

44. P1,P4-Bis(5'-nucleosyl)-tetraphosphate nucleotidohydrolase, EC 3.6.1.17
   XppppX + H2O → XTP + H+ + XMP  (cytosol)
   Genes: nfn:NFRAN_0755

45. XTP pyrophosphohydrolase, EC 3.6.1.-, 3.6.1.19, 3.6.1.66
   XTP + H2O → PPi + 2 H+ + XMP  (cytosol)
   Genes: abu:Abu_0586

46. Bis(5'-Nucleosyl)-Tetraphosphatase (Asymmetrical), EC 3.6.1.17
   GppppG + H2O → GTP + H+ + GMP  (cytosol)
   Genes: nfn:NFRAN_0755

47. Phosphoribosylaminoimidazole-Succinocarboxamide Synthetase, EC 6.3.2.6
   5'-Phosphoribosyl-4-carboxy-5-aminoimidazole + ATP + L-Aspartate → SAICAR + ADP + Phosphate + 2 H+  (cytosol)
   Genes: abu:Abu_2121 or pra:PALO_01055

48. Adenylylsulfate Kinase, EC 2.7.1.25
   ATP + APS ⇌ 3-phosphoadenylylsulfate + ADP + H+  (cytosol)
   Genes: taz:TREAZ_1731 or trb:HB776_07385 or fpla:A4U99_03100 or mag:amb2212 or eol:Emtol_2060 or goh:B932_1238

49. Diphosphate 5-Phospho-Alpha-D-Ribosyltransferase, EC 2.4.2.22, 2.4.2.7, 2.4.2.8
   Guanine + PRPP → PPi + H+ + GMP  (cytosol)
   Genes: abu:Abu_0699 or abu:Abu_0867 or syf:Synpcc7942_2454

50. 1-(5'-Phosphoribosyl)-5-Amino-4-Imidazolecarboxamide:Pyrophosphate Phosphoribosyltransferase, EC 2.4.2.7
   5-Amino-4-imidazolecarboxyamide + PRPP → AICAR + PPi + H+  (cytosol)
   Genes: abu:Abu_0699 or syf:Synpcc7942_2454

51. Adenylokinase, EC 2.7.4.3
   ATP + AMP + H+ ⇌ 2 ADP  (cytosol)
   Genes: abu:Abu_0780 or abu:Abu_0779 or arg:QT11_C0001G0011

52. GTP diphosphohydrolase (diphosphate-forming), EC 3.6.1.19, 3.6.1.8
   H2O + GTP → PPi + 2 H+ + GMP  (cytosol)
   Genes: abu:Abu_0586

53. 2'-Deoxyadenosine 5'-monophosphate phosphohydrolase, EC 3.1.3.5
   H2O + dAMP → Deoxyadenosine + Phosphate  (cytosol)
   Genes: fsa:C5Q98_00870 or sva:SVA_2528 or mdv:C5Q96_06450 or abu:Abu_2263

54. 5'-Nucleotidase, EC 3.1.3.5
   H2O + AMP → Adenosine + Phosphate  (cytosol)
   Genes: sva:SVA_2528 or mdv:C5Q96_06450 or abu:Abu_2263

55. Purine Nucleoside Phosphorylase, EC 2.4.2.1
   Phosphate + Adenosine ⇌ Adenine + Ribose 1-phosphate  (cytosol)
   Genes: abu:Abu_1007 or apv:Apar_0977 or abu:Abu_0737

56. ADENPRIBOSYLTRAN-RXN, EC 2.4.2.7, 2.4.2.8
   PRPP + Adenine → PPi + AMP + H+  (cytosol)
   Genes: abu:Abu_0699 or syf:Synpcc7942_2454

57. Adenine aminohydrolase, EC 3.5.4.2
   H2O + H+ + Adenine ⇌ HYXN + NH3  (cytosol)
   Genes: acin:CBP34_04590

58. Inosine:Phosphate Alpha-D-Ribosyltransferase, EC 2.4.2.1, 2.4.2.15
   HYXN + Ribose 1-phosphate → Phosphate + Inosine  (cytosol)
   Genes: abu:Abu_1007 or apv:Apar_0977 or abu:Abu_0737

59. Deoxyinosine:orthophosphate ribosyltransferase, EC 2.4.2.1, 2.4.2.4
   HYXN + deoxyribose-1-phosphate → Deoxyinosine + Phosphate  (cytosol)
   Genes: apv:Apar_0977

60. Deoxyadenosine:orthophosphate ribosyltransferase, EC 2.4.2.1
   Adenine + deoxyribose-1-phosphate → Phosphate + Deoxyadenosine  (cytosol)
   Genes: apv:Apar_0977

61. Purine Nucleoside Phosphorylase, EC 2.4.2.1, 2.4.2.15
   Guanine + Ribose 1-phosphate → Phosphate + Guanosine  (cytosol)
   Genes: abu:Abu_1007 or apv:Apar_0977 or abu:Abu_0737

62. Xanthosine:Orthophosphate Ribosyltransferase, EC 2.4.2.-, 2.4.2.1
   XAN + Ribose 1-phosphate → Phosphate + Xanthosine  (cytosol)
   Genes: abu:Abu_1007 or apv:Apar_0977 or abu:Abu_0737

63. Gtp Diphosphokinase, EC 2.7.6.5
   ATP + GTP ⇌ AMP + 2 H+ + Guanosine 5'-triphosphate,3'-diphosphate  (cytosol)
   Genes: abu:Abu_0645

64. Guanosine-5'-Triphosphate,3'-Diphosphate Pyrophosphatase, EC 3.6.1.11, 3.6.1.40
   Guanosine 5'-triphosphate,3'-diphosphate + H2O → Guanosine 3',5'-bis(diphosphate) + Phosphate + H+  (cytosol)
   Genes: abu:Abu_1154 or abu:Abu_1823

65. Guanosine-3',5'-bis(diphosphate) 3'-pyrophosphohydrolase, EC 3.1.7.2
   H2O + Guanosine 3',5'-bis(diphosphate) → PPi + GDP  (cytosol)
   Genes: abu:Abu_0645

66. Glutamine Ribosylpyrophosphate 5-Phosphate Amidotransferase, EC 2.4.2.14
   H2O + L-Glutamine + PRPP → PPi + L-Glutamate + H+ + 5-Phosphoribosylamine  (cytosol)
   Genes: abu:Abu_2088

67. Phosphoribosylglycinamide Synthetase, EC 6.3.4.13
   5-Phosphoribosylamine + ATP + Glycine → GAR + ADP + Phosphate + H+  (cytosol)
   Genes: abu:Abu_1179

68. APS:ATP adenylyltransferase, EC 2.7.7.53
   ATP + APS → Sulfate + H+ + AppppA  (cytosol)
   Genes: marm:YQ22_15820 or abu:Abu_0748

69. P1,P4-Bis(5'-Adenosyl)-Tetraphosphate Adenylohydrolase, EC 3.6.1.17, 3.6.1.61
   AppppA + H2O ⇌ ATP + AMP + H+  (cytosol)
   Genes: nfn:NFRAN_0755

70. ADP:ATP adenylyltransferase, EC 2.7.7.53
   ATP + ADP → Phosphate + H+ + AppppA  (cytosol)
   Genes: marm:YQ22_15820 or abu:Abu_0748

71. Deoxyguanosine:orthophosphate ribosyltransferase, EC 2.4.2.1, 2.4.2.4
   Guanine + deoxyribose-1-phosphate → Phosphate + Deoxyguanosine  (cytosol)
   Genes: apv:Apar_0977

72. 5-carboxyamino-1-(5-phospho-D-ribosyl)imidazole carboxymutase, EC 5.4.99.18
   5'-Phosphoribosyl-4-carboxy-5-aminoimidazole → 5-phosphoribosyl-5-carboxyaminoimidazole + H+  (cytosol)
   Genes: abu:Abu_1981

73. Polyribonucleotide:Phosphate Guanylyltransferase, EC 2.7.7.8
   Phosphate → GDP  (cytosol)
   Genes: abu:Abu_1183

74. Polyribonucleotide:Phosphate Adenylyltransferase, EC 2.7.7.8
   Phosphate → ADP  (cytosol)
   Genes: abu:Abu_1183

75. Xmp:Pyrophosphate Phosphoribosyltransferase, EC 2.4.2.22, 2.4.2.8
   PRPP + XAN → PPi + H+ + XMP  (cytosol)
   Genes: abu:Abu_0867

76. Adp-Ribose Pyrophosphatase, EC 3.6.1.-, 3.6.1.13, 3.6.1.21
   ADPribose + H2O → AMP + 2 H+ + ribose-5-phosphate  (cytosol)
   Genes: nom:AAT17_03500

77. Urate,Nadh:Oxygen Oxidoreductase (5-Hydroxyisourate Forming), EC 1.14.13.113
   Urate + NADH + O2 + H+ → 5-Hydroxyisourate + H2O + NAD  (cytosol)
   Genes: kgy:EHF36_08190

Genes: ter:Tery_3999, dwd:DSCW_13720, sper:EW093_04335, len:LEP3755_10520, sat:SYN_01428, arp:NIES39_E02730, abu:Abu_0928, sulr:B649_05835, doa:AXF15_00100, ter:Tery_3412, dde:Dde_0495, gym:GYMC10_4490, aaxa:NCTC10138_00241, pmic:NW74_05290, hhw:NCTC503_00476, abu:Abu_0480, abu:Abu_0546, abu:Abu_1154, abu:Abu_1823, abu:Abu_1201, abu:Abu_0858, abu:Abu_0285, abu:Abu_0497, pcr:Pcryo_0855, kbs:EPA93_43445, mgz:GCW_03395, pgv:SL003B_2510, abu:Abu_1113, luo:HHL09_02775, abu:Abu_0240, abu:Abu_0503, abu:Abu_0002, slr:L21SP2_3499, abu:Abu_1270, apb:SAR116_0118, abu:Abu_1258, abu:Abu_2262, meta:Y590_25725, abu:Abu_0291, faa:HMPREF0389_01621, abu:Abu_0021, abu:Abu_0020, abu:Abu_0921, bju:BJ6T_60910, abu:Abu_0646, abu:Abu_1020, abu:Abu_1883, abu:Abu_1884, abu:Abu_1179, cac:CA_C0110, taz:TREAZ_1731, mno:Mnod_1799, abu:Abu_2174, vbr:A6E01_17600, trb:HB776_07385, fpla:A4U99_03100, mag:amb2212, goh:B932_1238, abu:Abu_2175, ccoi:YSU_00810, nfn:NFRAN_0755, abu:Abu_2121, pra:PALO_01055, abu:Abu_0145, abu:Abu_2334, eol:Emtol_2060, abu:Abu_0699, syf:Synpcc7942_2454, abu:Abu_0867, hco:LOKO_01542, cld:CLSPO_c26640, tnr:Thena_1233, abu:Abu_0780, abu:Abu_0779, arg:QT11_C0001G0011, abu:Abu_0586, fsa:C5Q98_00870, sva:SVA_2528, mdv:C5Q96_06450, abu:Abu_2263, abu:Abu_1023, abu:Abu_0258, abu:Abu_0645, abu:Abu_0544, acin:CBP34_04590, abu:Abu_2088, abu:Abu_1638, abu:Abu_1070, abu:Abu_0019, abu:Abu_1007, apv:Apar_0977, abu:Abu_0737, marm:YQ22_15820, abu:Abu_0748, abu:Abu_0141, abu:Abu_1981, abu:Abu_0132, hse:Hsero_0309, aur:HMPREF9243_0570, nga:Ngar_c25140, abu:Abu_1183, nom:AAT17_03500, kgy:EHF36_08190

Subsystem: Purine metabolism